Pantothenate and CoA biosynthesis in Lactobacillus acetotolerans
Subsystem of Lactobacillus acetotolerans strain UBA5470 (Tjmoutinho/Lactobacillus), a genome-scale metabolic model of Lactobacillus acetotolerans. It holds 9 reactions and 4 genes.
The model file names no subsystems; reactions are grouped by the subsystem or pathway that their identifiers have in BiGG, VMH, KEGG or MetaCyc, so a group may be only a fragment of its pathway.

1. ATP:pantothenate 4'-phosphotransferase (rxn12510_c), EC 2.7.1.33
   ATP + PAN <=> ADP + H+ + 4-phosphopantothenate  (cytosol)
   Genes: 1600_._26_._peg_._182 or 1600_._26_._peg_._182

2. (R)-4'-Phosphopantothenate:L-cysteine ligase (rxn09177_c), EC 6.3.2.5
   CTP + L-Cysteine + 4-phosphopantothenate => PPi + CMP + 2 H+ + (R)-4'-Phosphopantothenoyl-L-cysteine  (cytosol)
   Genes: 1600_._26_._peg_._101

3. ATP:pantothenate 4'-phosphotransferase (rxn03047_c), EC 2.7.1.33
   ATP + N-Pantothenoylcysteine <=> ADP + H+ + (R)-4'-Phosphopantothenoyl-L-cysteine  (cytosol)
   Genes: 1600_._26_._peg_._182

4. N-[(R)-4'-Phosphopantothenoyl]-L-cysteine carboxy-lyase (rxn02341_c), EC 4.1.1.36
   H+ + (R)-4'-Phosphopantothenoyl-L-cysteine => CO2 + Phosphopantetheine  (cytosol)
   Genes: 1600_._26_._peg_._101 and 1600_._26_._peg_._101

5. ATP:pantetheine-4'-phosphate adenylyltransferase (rxn02175_c), EC 2.7.7.3
   ATP + Phosphopantetheine <=> PPi + Dephospho-CoA  (cytosol)
   Genes: 1600_._26_._peg_._1221

6. ATP:dephospho-CoA 3'-phosphotransferase (rxn00100_c), EC 2.7.1.24
   ATP + Dephospho-CoA => ADP + CoA + H+  (cytosol)
   Genes: 1600_._26_._peg_._596

7. ATP:pantothenate 4'-phosphotransferase (rxn02128_c), EC 2.7.1.33, 2.7.1.34
   ATP + Pantetheine <=> ADP + H+ + Phosphopantetheine  (cytosol)
   Genes: 1600_._26_._peg_._182

8. (R)-4'-Phosphopantothenate:L-cysteine ligase (rxn12512_c), EC 6.3.2.5, 6.3.2.51
   ATP + L-Cysteine + 4-phosphopantothenate => PPi + AMP + 2 H+ + (R)-4'-Phosphopantothenoyl-L-cysteine  (cytosol)
   Genes: 1600_._26_._peg_._101

9. CoA:apo-[acyl-carrier-protein] pantetheinephosphotransferase (rxn06023_c), EC 2.7.8.-, 2.7.8.7
   CoA + apo-ACP => Adenosine 3-5-bisphosphate + ACP  (cytosol)

Genes: 1600_._26_._peg_._101, 1600_._26_._peg_._596, 1600_._26_._peg_._1221, 1600_._26_._peg_._182